Valine, leucine and isoleucine degradation in Borrelia garinii NMJW1
Subsystem of Path2Models BMID000000142564, a genome-scale metabolic model of Borrelia garinii NMJW1. It holds 2 reactions and 2 genes.
The model assigns no subsystems; reactions are grouped by the KEGG pathway of their KEGG reaction, so a group may be only a fragment of its pathway. Arrows are two-way because the pipeline did not curate directions.

1. acetyl-CoA:acetoacetyl-CoA C-acetyltransferase (thioester-hydrolysing, carboxymethyl-forming) (MNXR2982_i), EC 2.3.3.10, 4.1.3.5
   H(+) + CoA + (3S)-3-hydroxy-3-methylglutaryl-CoA(5-) <-> acetoacetyl-CoA(4-) + H2O + acetyl-CoA(4-)  (intracellular)
   Genes: BgCN_0711

2. Acetyl-CoA:acetyl-CoA C-acetyltransferase (MNXR341_i), EC 2.3.1.16, 2.3.1.9
   CoA + acetoacetyl-CoA(4-) <-> 2 acetyl-CoA(4-)  (intracellular)
   Genes: BgCN_0110